One subsystem of Path2Models BMID000000140417, a genome-scale metabolic model of Oceanithermus profundus (strain DSM 14977 / NBRC 100410 / VKM B-2274 / 506): 8 reactions and 11 genes.
The model assigns no subsystems; reactions are grouped by the KEGG pathway of their KEGG reaction, so a group may be only a fragment of its pathway. Arrows are two-way because the pipeline did not curate directions.

- D-fructofuranose 1,6-bisphosphate(4-) <=> D-glyceraldehyde 3-phosphate + glycerone phosphate in the intracellular. D-fructose-1,6-bisphosphate D-glyceraldehyde-3-phosphate-lyase (glycerone-phosphate-forming) (EC 4.1.2.13), encoded by Ocepr_0454 or MetaCyc_GH5I_461_MONOMER.
- glycerone phosphate <=> D-glyceraldehyde 3-phosphate in the intracellular. D-glyceraldehyde-3-phosphate aldose-ketose-isomerase (EC 5.3.1.1), encoded by Ocepr_1141 or MetaCyc_GH5I_1161_MONOMER.
- D-glyceraldehyde + glycerone phosphate <=> D-fructofuranose 1-phosphate(2-) in the intracellular. D-Fructose 1-phosphate D-glyceraldehyde-3-phosphate-lyase (EC 4.1.2.13), encoded by Ocepr_0454 or MetaCyc_GH5I_461_MONOMER.
- H(+) + D-fructofuranose 1,6-bisphosphate(4-) + ADP <=> ATP + beta-D-fructofuranose 6-phosphate(2-) in the intracellular. ATP:D-fructose-6-phosphate 1-phosphotransferase (EC 2.7.1.11), encoded by Ocepr_1695 or Ocepr_1301 or MetaCyc_GH5I_1731_MONOMER.
- H2O + D-fructofuranose 1,6-bisphosphate(4-) <=> beta-D-fructofuranose 6-phosphate(2-) + phosphate in the intracellular. D-Fructose-1,6-bisphosphate 1-phosphohydrolase (EC 3.1.3.11), encoded by Ocepr_1301 or Ocepr_1695 or MetaCyc_GH5I_1329_MONOMER.
- H(+) + ADP + beta-D-fructofuranose 6-phosphate(2-) <=> beta-D-fructofuranose + ATP in the intracellular. ATP:D-fructose 6-phosphotransferase (EC 2.7.1.1, 2.7.1.4), encoded by Ocepr_0508.
- beta-D-fructofuranose 6-phosphate(2-) <=> D-mannopyranose 6-phosphate(2-) in the intracellular. D-mannose-6-phosphate aldose-ketose-isomerase (EC 5.3.1.8), encoded by Ocepr_2170 or MetaCyc_GH5I_2222_MONOMER.
- H(+) + D-fructofuranose 1,6-bisphosphate(4-) + phosphate <=> diphosphate(3-) + beta-D-fructofuranose 6-phosphate(2-) in the intracellular. diphosphate:D-fructose-6-phosphate 1-phosphotransferase (EC 2.7.1.90), encoded by Ocepr_1301 or Ocepr_1695.

Genes: Ocepr_0454, MetaCyc_GH5I_461_MONOMER, Ocepr_1141, MetaCyc_GH5I_1161_MONOMER, Ocepr_1695, Ocepr_1301, MetaCyc_GH5I_1731_MONOMER, MetaCyc_GH5I_1329_MONOMER, Ocepr_0508, Ocepr_2170, MetaCyc_GH5I_2222_MONOMER

Subsystem: Fructose and mannose metabolism